Gut microbiome atlas model msp_0468: Thiamine metabolism
Organism: Firmicutes bacterium CAG:41 / [Clostridium] sp. 2789STDY5834935 & sp. 2789STDY5608853 (metagenomic species pangenome msp_0468)
12 reactions.
The model file names no subsystems; reactions are grouped by the subsystem or pathway that their identifiers have in BiGG, VMH, KEGG or MetaCyc, so a group may be only a fragment of its pathway.

reaction | equation | compartment | EC | gene rule | PMID
rxn03909: 1-Deoxy-D-xylulose-5-phosphate pyruvate-lyase (carboxylating) | Pyruvate + H+ + Glyceraldehyde3-phosphate → CO2 + 1-deoxy-D-xylulose5-phosphate | cytosol | 2.2.1.7 | - | -
rxn07292: L-cysteine:[ThiI] sulfurtransferase | L-Cysteine + C15811 ⇌ L-Alanine + C15812 | cytosol | 2.8.1.7 | - | -
rxn00436: Thiamin diphosphate phosphohydrolase | H2O + TPP → Phosphate + H+ + Thiamine phosphate | cytosol | 3.6.1.15 | - | -
rxn00438: ATP:thiamin-phosphate phosphotransferase | ATP + Thiamine phosphate ⇌ ADP + TPP | cytosol | 2.7.4.16 | - | -
rxn00437: ATP:thiamin pyrophosphotransferase | ATP + TPP ⇌ ADP + Thiamin triphosphate | cytosol | 2.7.4.15, 2.7.6.2 | - | -
rxn01539: thiamin phosphatase, extracellular | H2O + Thiamine phosphate → Phosphate + H+ + Thiamin | cytosol | 3.1.3.-, 3.1.3.2 | - | -
rxn00440: ATP:thiamin pyrophosphotransferase | ATP + Thiamin → AMP + TPP | cytosol | 2.7.6.2 | - | -
rxn01537: Thiamin hydrolase | H2O + Thiamin → H+ + Toxopyrimidine + 4-Methyl-5--2-hydroxyethyl-thiazole | cytosol | 3.5.99.2 | - | -
rxn02484: ATP:4-amino-5-hydroxymethyl-2-methylpyrimidine 5-phosphotransferase | ATP + Toxopyrimidine → ADP + 4-Amino-5-phosphomethyl-2-methylpyrimidine | cytosol | 2.7.1.49 | - | -
rxn03108: ATP:4-amino-2-methyl-5-phosphomethylpyrimidine phosphotransferase | ATP + 4-Amino-5-phosphomethyl-2-methylpyrimidine ⇌ ADP + 4-Amino-2-methyl-5-diphosphomethylpyrimidine | cytosol | 2.7.4.7 | - | -
rxn02305: 2-Methyl-4-amino-5-hydroxymethylpyrimidine-diphosphate:4-methyl-5- | H+ + 4-Methyl-5--2-phosphoethyl-thiazole + 4-Amino-2-methyl-5-diphosphomethylpyrimidine ⇌ PPi + Thiamine phosphate | cytosol | 2.5.1.3 | - | -
rxn03075: ATP:4-methyl-5-(2-hydroxyethyl)-thiazole 2-phosphotransferase | ATP + 4-Methyl-5--2-hydroxyethyl-thiazole → ADP + 4-Methyl-5--2-phosphoethyl-thiazole | cytosol | 2.7.1.50 | - | -